Cysteine and methionine metabolism in Lactiplantibacillus plantarum CMPG5300
Subsystem of Lactobacillus plantarum CMPG5300 (Tjmoutinho/Lactobacillus), a genome-scale metabolic model of Lactiplantibacillus plantarum CMPG5300. It holds 17 reactions and 18 genes.
The model file names no subsystems; reactions are grouped by the subsystem or pathway that their identifiers have in BiGG, VMH, KEGG or MetaCyc, so a group may be only a fragment of its pathway.

reaction | equation | compartment | EC | gene rule | PMID
rxn00423_c: acetyl-CoA:L-serine O-acetyltransferase | Acetyl-CoA + L-Serine => CoA + O-Acetyl-L-serine | cytosol | 2.3.1.30 | 1304889_._3_._peg_._225 | -
rxn01021_c: Methylthioadenosine methylthioribohydrolase | H2O + 5-Methylthioadenosine <=> Adenine + 5-Methylthio-D-ribose | cytosol | 3.2.2.16, 3.2.2.9 | 1304889_._3_._peg_._1899 and 1304889_._3_._peg_._1899 | -
rxn00143_c: S-Adenosyl-L-homocysteine homocysteinylribohydrolase | H2O + S-Adenosyl-homocysteine <=> Adenine + S-Ribosylhomocysteine | cytosol | 3.2.2.9 | 1304889_._3_._peg_._1899 and 1304889_._3_._peg_._1899 | -
rxn00566_c: L-Cysteine hydrogen-sulfide-lyase (deaminating; pyruvate-forming) | H2O + L-Cysteine => NH3 + Pyruvate + H+ + H2S | cytosol | 4.1.99.1, 4.4.1.1, 4.4.1.28 | 1304889_._3_._peg_._226 | -
rxn05957_c: O4-succinyl-L-homoserine:hydrogen sulfide S-(3-amino-3-carboxypropyl)transferase | H2S + O-Succinyl-L-homoserine => Succinate + Homocysteine | cytosol | 2.5.1.-, 2.5.1.48 | 1304889_._3_._peg_._2196 | -
rxn00452_c: S-Adenosyl-L-methionine:L-homocysteine S-methyltransferase | S-Adenosyl-L-methionine + Homocysteine => S-Adenosyl-homocysteine + L-Methionine + H+ | cytosol | 2.1.1.10 | 1304889_._3_._peg_._1135 | -
rxn00141_c: S-Adenosyl-L-homocysteine hydrolase | H2O + S-Adenosyl-homocysteine <=> Homocysteine + Adenosine | cytosol | 3.3.1.1 | 1304889_._3_._peg_._1453 | -
rxn03052_c: 5-Methyltetrahydropteroyltri-L-glutamate:L-homocysteine S-methyltransferase | Homocysteine + 5-Methyltetrahydropteroyltri-L-glutamate <=> L-Methionine + Tetrahydropteroyltri-L-glutamate | cytosol | 2.1.1.14 | 1304889_._3_._peg_._1196 or 1304889_._3_._peg_._1624 | -
rxn00126_c: ATP:L-methionine S-adenosyltransferase | H2O + ATP + L-Methionine => Phosphate + PPi + S-Adenosyl-L-methionine + H+ | cytosol | 2.5.1.6 | 1304889_._3_._peg_._1138 | -
rxn05108_c: 2-keto-4-methylthiobutyrate transamination | L-Glutamate + 4-methylthio 2-oxobutyrate <=> 2-Oxoglutarate + L-Methionine | cytosol | 2.6.1.5, 2.6.1.57 | 1304889_._3_._peg_._307 | -
rxn00952_c: O-acetyl-L-homoserine:hydrogen sulfide S-(3-amino-3-carboxypropyl)transferase | H2S + O-Acetyl-L-homoserine => Acetate + Homocysteine | cytosol | 2.5.1.49, 4.2.99.10 | 1304889_._3_._peg_._2196 | -
rxn02302_c: O-Acetyl-L-homoserine succinate-lyase (adding cysteine) | L-Cysteine + O-Acetyl-L-homoserine <=> Acetate + H+ + Cystathionine | cytosol | 2.5.1.48 | 1304889_._3_._peg_._2277 | -
rxn01303_c: Acetyl-CoA:L-homoserine O-acetyltransferase | Acetyl-CoA + L-Homoserine <=> CoA + O-Acetyl-L-homoserine | cytosol | 2.3.1.31 | 1304889_._3_._peg_._463 | -
rxn06078_c: O-acetyl-L-homoserine acetate-lyase (L-homocysteine forming) | H2S2O3 + O-Acetyl-L-homoserine + trdrd => Acetate + H+ + Sulfite + Homocysteine + trdox | cytosol | - | 1304889_._3_._peg_._2196 | -
rxn02228_c: 3-Mercaptolactate:NAD+ oxidoreductase | NAD + 3-Mercaptolactate <=> NADH + H+ + Mercaptopyruvate | cytosol | 1.1.1.27 | 1304889_._3_._peg_._1094 or 1304889_._3_._peg_._2053 or 1304889_._3_._peg_._316 or 1304889_._3_._peg_._470 or 1304889_._3_._peg_._909 | -
rxn01304_c: Succinyl-CoA:L-homoserine O-succinyltransferase | Succinyl-CoA + L-Homoserine => CoA + O-Succinyl-L-homoserine | cytosol | 2.3.1.46 | 1304889_._3_._peg_._2197 | -
rxn00740_c: O-Succinyl-L-homoserine succinate-lyase (deaminating; 2-oxobutanoate-forming) | H2O + O-Succinyl-L-homoserine => NH3 + Succinate + H+ + 2-Oxobutyrate | cytosol | 2.5.1.48, 4.3.1.- | 1304889_._3_._peg_._2277 | -